A KEGG organism pathway
Organism: Oceanimonas sp. AH20CE76 (Prokaryotes > Bacteria > other Gammaproteobacteria > Oceanimonas)
Genes are placed on KEGG's reference pathway by orthology. The organism may not use every step.
Only part of this genome's gene assignments is listed here.

Reaction sequence 1 (genes listed for only part of it):
Step 1: L-Aspartate => 4-Phospho-L-aspartate. ATP + L-Aspartate <=> ADP + 4-Phospho-L-aspartate (R00480, EC 2.7.2.4). Catalysed by bifunctional aspartokinase / homoserine dehydrogenase 1: thrA (N2M06_10450).
Step 2: 4-Phospho-L-aspartate => L-Aspartate 4-semialdehyde. L-Aspartate 4-semialdehyde + Orthophosphate + NADP+ <=> 4-Phospho-L-aspartate + NADPH + H+ (R02291, EC 1.2.1.11). Catalysed by aspartate-semialdehyde dehydrogenase: asd (N2M06_04640).
Step 3: L-Aspartate 4-semialdehyde => (2S,4S)-4-Hydroxy-2,3,4,5-tetrahydrodipicolinate. Reaction R10147.
Step 4: (2S,4S)-4-Hydroxy-2,3,4,5-tetrahydrodipicolinate => 2,3,4,5-Tetrahydrodipicolinate. 2,3,4,5-Tetrahydrodipicolinate + NAD+ + H2O <=> (2S,4S)-4-Hydroxy-2,3,4,5-tetrahydrodipicolinate + NADH + H+ (R04198, EC 1.17.1.8). Catalysed by 4-hydroxy-tetrahydrodipicolinate reductase: dapB (N2M06_09845). Alternatively: 2,3,4,5-Tetrahydrodipicolinate + NADP+ + H2O <=> (2S,4S)-4-Hydroxy-2,3,4,5-tetrahydrodipicolinate + NADPH + H+ (R04199, EC 1.17.1.8). Catalysed by 4-hydroxy-tetrahydrodipicolinate reductase: dapB.
Step 5: 2,3,4,5-Tetrahydrodipicolinate => N-Succinyl-2-L-amino-6-oxoheptanedioate. Succinyl-CoA + 2,3,4,5-Tetrahydrodipicolinate + H2O <=> CoA + N-Succinyl-2-L-amino-6-oxoheptanedioate (R04365, EC 2.3.1.117). Catalysed by 2,3,4,5-tetrahydropyridine-2,6-dicarboxylate N-succinyltransferase: dapD (N2M06_10745).
Step 6: N-Succinyl-2-L-amino-6-oxoheptanedioate => N-Succinyl-LL-2,6-diaminoheptanedioate. N-Succinyl-LL-2,6-diaminoheptanedioate + 2-Oxoglutarate <=> N-Succinyl-2-L-amino-6-oxoheptanedioate + L-Glutamate (R04475, EC 2.6.1.17). Catalysed by acetylornithine/N-succinyldiaminopimelate aminotransferase: N2M06_04115.
Step 7: N-Succinyl-LL-2,6-diaminoheptanedioate => LL-2,6-Diaminoheptanedioate. N-Succinyl-LL-2,6-diaminoheptanedioate + H2O <=> Succinate + LL-2,6-Diaminoheptanedioate (R02734, EC 3.5.1.18). Catalysed by succinyl-diaminopimelate desuccinylase: dapE (N2M06_05935).
Step 8: LL-2,6-Diaminoheptanedioate <=> meso-2,6-Diaminoheptanedioate (R02735, EC 5.1.1.7). Catalysed by diaminopimelate epimerase: dapF (N2M06_00500).
Step 9: meso-2,6-Diaminoheptanedioate => L-Lysine. Reaction R00451.

Reaction sequence 2:
Step 1: L-Aspartate => 4-Phospho-L-aspartate. Reaction R00480 (thrA), as in step 1 of reaction sequence 1.
Step 2: 4-Phospho-L-aspartate => L-Aspartate 4-semialdehyde. Reaction R02291 (asd), as in step 2 of reaction sequence 1.
Step 3: L-Aspartate 4-semialdehyde => L-Homoserine. L-Homoserine + NAD+ <=> L-Aspartate 4-semialdehyde + NADH + H+ (R01773, EC 1.1.1.3). Catalysed by bifunctional aspartokinase / homoserine dehydrogenase 1: thrA. Alternatively: L-Homoserine + NADP+ <=> L-Aspartate 4-semialdehyde + NADPH + H+ (R01775, EC 1.1.1.3). Catalysed by bifunctional aspartokinase / homoserine dehydrogenase 1: thrA.
Step 4: L-Homoserine => O-Phospho-L-homoserine. ATP + L-Homoserine <=> ADP + O-Phospho-L-homoserine (R01771, EC 2.7.1.39). Catalysed by homoserine kinase: thrB (N2M06_10445).
Step 5: O-Phospho-L-homoserine => L-Threonine. O-Phospho-L-homoserine + H2O <=> L-Threonine + Orthophosphate (R01466, EC 4.2.3.1). Catalysed by threonine synthase: thrC (N2M06_10440).

Reaction sequence 3 (genes listed for only part of it):
Step 1: 5-Phospho-alpha-D-ribose 1-diphosphate => 1-(5-Phospho-D-ribosyl)-ATP. 1-(5-Phospho-D-ribosyl)-ATP + Diphosphate <=> ATP + 5-Phospho-alpha-D-ribose 1-diphosphate (R01071, EC 2.4.2.17). Catalysed by ATP phosphoribosyltransferase: hisG (N2M06_08055).
Step 2: 1-(5-Phospho-D-ribosyl)-ATP => Phosphoribosyl-AMP. Reaction R04035.
Step 3: Phosphoribosyl-AMP => 5-(5-Phospho-D-ribosylaminoformimino)-1-(5-phosphoribosyl)-imidazole-4-carboxamide. Reaction R04037.
Step 4: 5-(5-Phospho-D-ribosylaminoformimino)-1-(5-phosphoribosyl)-imidazole-4-carboxamide => N-(5'-Phospho-D-1'-ribulosylformimino)-5-amino-1-(5''-phospho-D-ribosyl)-4-imidazolecarboxamide. Reaction R04640.
Step 5: N-(5'-Phospho-D-1'-ribulosylformimino)-5-amino-1-(5''-phospho-D-ribosyl)-4-imidazolecarboxamide => D-erythro-1-(Imidazol-4-yl)glycerol 3-phosphate. N-(5'-Phospho-D-1'-ribulosylformimino)-5-amino-1-(5''-phospho-D-ribosyl)-4-imidazolecarboxamide + L-Glutamine <=> D-erythro-1-(Imidazol-4-yl)glycerol 3-phosphate + 1-(5'-Phosphoribosyl)-5-amino-4-imidazolecarboxamide + L-Glutamate (R04558, EC 4.3.2.10). Catalysed by imidazole glycerol-phosphate synthase subunit HisH: hisH (N2M06_08075).
Step 6: D-erythro-1-(Imidazol-4-yl)glycerol 3-phosphate => 3-(Imidazol-4-yl)-2-oxopropyl phosphate. D-erythro-1-(Imidazol-4-yl)glycerol 3-phosphate <=> 3-(Imidazol-4-yl)-2-oxopropyl phosphate + H2O (R03457, EC 4.2.1.19). Catalysed by imidazoleglycerol-phosphate dehydratase / histidinol-phosphatase: hisB (N2M06_08070).
Step 7: 3-(Imidazol-4-yl)-2-oxopropyl phosphate => L-Histidinol phosphate. L-Histidinol phosphate + 2-Oxoglutarate <=> 3-(Imidazol-4-yl)-2-oxopropyl phosphate + L-Glutamate (R03243, EC 2.6.1.9). Catalysed by histidinol-phosphate aminotransferase: hisC (N2M06_06690), hisC (N2M06_08065).
Step 8: L-Histidinol phosphate => L-Histidinol. L-Histidinol phosphate + H2O <=> L-Histidinol + Orthophosphate (R03013, EC 3.1.3.15). Catalysed by imidazoleglycerol-phosphate dehydratase / histidinol-phosphatase: hisB.
Step 9: L-Histidinol => L-Histidinal. L-Histidinol + NAD+ <=> L-Histidinal + NADH + H+ (R03012, EC 1.1.1.23). Catalysed by histidinol dehydrogenase: hisD (N2M06_08060).
Step 10: L-Histidinal => L-Histidine. L-Histidinal + H2O + NAD+ <=> L-Histidine + NADH + H+ (R01163, EC 1.1.1.23). Catalysed by histidinol dehydrogenase: hisD.

Reaction sequence 4 (genes listed for only part of it):
Step 1: Phosphoenolpyruvate + D-Erythrose 4-phosphate => 2-Dehydro-3-deoxy-D-arabino-heptonate 7-phosphate. Reaction R01826.
Step 2: 2-Dehydro-3-deoxy-D-arabino-heptonate 7-phosphate => 3-Dehydroquinate. 2-Dehydro-3-deoxy-D-arabino-heptonate 7-phosphate <=> 3-Dehydroquinate + Orthophosphate (R03083, EC 4.2.3.4). Catalysed by 3-dehydroquinate synthase: aroB (N2M06_03660).
Step 3: 3-Dehydroquinate => 3-Dehydroshikimate. 3-Dehydroquinate <=> 3-Dehydroshikimate + H2O (R03084, EC 4.2.1.10). Catalysed by 3-dehydroquinate dehydratase II: aroQ (N2M06_12195).
Step 4: 3-Dehydroshikimate => Shikimate. Reaction R02413.
Step 5: Shikimate => Shikimate 3-phosphate. ATP + Shikimate <=> ADP + Shikimate 3-phosphate (R02412, EC 2.7.1.71). Catalysed by shikimate kinase: aroK (N2M06_03655).
Step 6: Shikimate 3-phosphate => 5-O-(1-Carboxyvinyl)-3-phosphoshikimate. Phosphoenolpyruvate + Shikimate 3-phosphate <=> Orthophosphate + 5-O-(1-Carboxyvinyl)-3-phosphoshikimate (R03460, EC 2.5.1.19). Catalysed by 3-phosphoshikimate 1-carboxyvinyltransferase: aroA (N2M06_06695).
Step 7: 5-O-(1-Carboxyvinyl)-3-phosphoshikimate => Chorismate. Reaction R01714.

Reaction sequence 5 (genes listed for only part of it):
Step 1: D-Fructose 6-phosphate + D-Glyceraldehyde 3-phosphate <=> D-Erythrose 4-phosphate + D-Xylulose 5-phosphate (R01067, EC 2.2.1.1). Catalysed by transketolase: tkt (N2M06_05885).
Step 2: D-Erythrose 4-phosphate + D-Fructose 6-phosphate <=> Sedoheptulose 7-phosphate + D-Glyceraldehyde 3-phosphate. Sedoheptulose 7-phosphate + D-Glyceraldehyde 3-phosphate <=> D-Erythrose 4-phosphate + D-Fructose 6-phosphate (R08575, EC 2.2.1.2). Catalysed by transaldolase: tal (N2M06_05395).
Step 3: Sedoheptulose 7-phosphate + D-Glyceraldehyde 3-phosphate <=> D-Ribose 5-phosphate + D-Xylulose 5-phosphate (R01641, EC 2.2.1.1). Catalysed by transketolase: tkt.
Step 4: D-Xylulose 5-phosphate <=> D-Ribulose 5-phosphate. Reaction R01529.
Step 5: D-Ribulose 5-phosphate <=> D-Ribose 5-phosphate. D-Ribose 5-phosphate <=> D-Ribulose 5-phosphate (R01056, EC 5.3.1.6). Catalysed by ribose 5-phosphate isomerase A: rpiA (N2M06_10395).

Reaction sequence 6 (genes listed for only part of it):
Step 1: L-Threonine => 2-Oxobutanoate. L-Threonine <=> 2-Oxobutanoate + Ammonia (R00996, EC 4.3.1.19). Catalysed by threonine dehydratase: ilvA (N2M06_00445).
Step 2: 2-Oxobutanoate => (S)-2-Aceto-2-hydroxybutanoate. Pyruvate + 2-Oxobutanoate <=> (S)-2-Aceto-2-hydroxybutanoate + CO2 (R08648, EC 2.2.1.6). Catalysed by acetolactate synthase I/III small subunit: ilvN (N2M06_02475); acetolactate synthase II small subunit: ilvM (N2M06_00430).
Step 3: (S)-2-Aceto-2-hydroxybutanoate <=> (R)-3-Hydroxy-3-methyl-2-oxopentanoate (R05069, EC 1.1.1.86). Catalysed by ketol-acid reductoisomerase: ilvC (N2M06_01795).
Step 4: (R)-3-Hydroxy-3-methyl-2-oxopentanoate => (R)-2,3-Dihydroxy-3-methylpentanoate. (R)-2,3-Dihydroxy-3-methylpentanoate + NADP+ <=> (R)-3-Hydroxy-3-methyl-2-oxopentanoate + NADPH + H+ (R05068, EC 1.1.1.86). Catalysed by ketol-acid reductoisomerase: ilvC.
Step 5: (R)-2,3-Dihydroxy-3-methylpentanoate => (S)-3-Methyl-2-oxopentanoic acid. Reaction R05070.
Step 6: (S)-3-Methyl-2-oxopentanoic acid <=> L-Isoleucine. Reaction R02199.

Reaction sequence 7 (genes listed for only part of it):
Step 1: Chorismate => Anthranilate. Chorismate + Ammonia <=> Anthranilate + Pyruvate + H2O (R00985, EC 4.1.3.27). Catalysed by anthranilate synthase component I: N2M06_10155. Alternatively: Chorismate + L-Glutamine <=> Anthranilate + Pyruvate + L-Glutamate (R00986, EC 4.1.3.27). Catalysed by anthranilate synthase component I: N2M06_10155.
Step 2: Anthranilate => N-(5-Phospho-D-ribosyl)anthranilate. Reaction R01073.
Step 3: N-(5-Phospho-D-ribosyl)anthranilate => 1-(2-Carboxyphenylamino)-1-deoxy-D-ribulose 5-phosphate. Reaction R03509.
Step 4: 1-(2-Carboxyphenylamino)-1-deoxy-D-ribulose 5-phosphate => Indoleglycerol phosphate. Reaction R03508.
Step 5: Indoleglycerol phosphate => L-Tryptophan. L-Serine + Indoleglycerol phosphate <=> L-Tryptophan + D-Glyceraldehyde 3-phosphate + H2O (R02722, EC 4.2.1.20). Catalysed by tryptophan synthase alpha chain: trpA (N2M06_10180).

Reaction sequence 8 (genes listed for only part of it):
Step 1: Oxaloacetate + Acetyl-CoA => Citrate. Citrate + CoA <=> Acetyl-CoA + H2O + Oxaloacetate (R00351, EC 2.3.3.5). Catalysed by 2-methylcitrate synthase: prpC (N2M06_08225).
Step 2: Citrate => Isocitrate. Citrate <=> cis-Aconitate + H2O (R01325, EC 4.2.1.3). Catalysed by aconitate hydratase 2 / 2-methylisocitrate dehydratase: acnB (N2M06_03270). Then: Isocitrate <=> cis-Aconitate + H2O (R01900, EC 4.2.1.3). Catalysed by aconitate hydratase 2 / 2-methylisocitrate dehydratase: acnB. Alternatively: Citrate <=> Isocitrate (R01324, EC 4.2.1.3). Catalysed by aconitate hydratase 2 / 2-methylisocitrate dehydratase: acnB.
Step 3: Isocitrate => 2-Oxoglutarate. Reaction R01899 then R00268 or R00267 or R00709.

Reaction sequence 9 (genes listed for only part of it):
Step 1: L-Glutamate => N-Acetyl-L-glutamate. Acetyl-CoA + L-Glutamate <=> CoA + N-Acetyl-L-glutamate (R00259, EC 2.3.1.1). Catalysed by amino-acid N-acetyltransferase: argA (N2M06_09545).
Step 2: N-Acetyl-L-glutamate => N-Acetyl-L-glutamate 5-phosphate. ATP + N-Acetyl-L-glutamate <=> ADP + N-Acetyl-L-glutamate 5-phosphate (R02649, EC 2.7.2.8). Catalysed by acetylglutamate kinase: argB (N2M06_01525).
Step 3: N-Acetyl-L-glutamate 5-phosphate => N-Acetyl-L-glutamate 5-semialdehyde. N-Acetyl-L-glutamate 5-semialdehyde + Orthophosphate + NADP+ <=> N-Acetyl-L-glutamate 5-phosphate + NADPH + H+ (R03443, EC 1.2.1.38). Catalysed by N-acetyl-gamma-glutamyl-phosphate reductase: argC (N2M06_01520).
Step 4: N-Acetyl-L-glutamate 5-semialdehyde => N-Acetylornithine. N-Acetylornithine + 2-Oxoglutarate <=> N-Acetyl-L-glutamate 5-semialdehyde + L-Glutamate (R02283, EC 2.6.1.11). Catalysed by acetylornithine/N-succinyldiaminopimelate aminotransferase: N2M06_04115.
Step 5: N-Acetylornithine + Carbamoyl phosphate => N-Acetyl-L-citrulline. Reaction R07245.
Step 6: N-Acetyl-L-citrulline => L-Citrulline. Reaction R09107.
Step 7: L-Citrulline + L-Aspartate => N-(L-Arginino)succinate. ATP + L-Citrulline + L-Aspartate <=> AMP + Diphosphate + N-(L-Arginino)succinate (R01954, EC 6.3.4.5). Catalysed by argininosuccinate synthase: N2M06_01535.
Step 8: N-(L-Arginino)succinate => L-Arginine + Fumarate. N-(L-Arginino)succinate <=> Fumarate + L-Arginine (R01086, EC 4.3.2.1). Catalysed by argininosuccinate lyase: argH (N2M06_01540).

Reaction sequence 10:
Step 1: Chorismate <=> Prephenate (R01715, EC 5.4.99.5). Catalysed by chorismate mutase / prephenate dehydrogenase: tyrA (N2M06_05205).
Step 2: Prephenate => 3-(4-Hydroxyphenyl)pyruvate. Prephenate + NAD+ <=> 3-(4-Hydroxyphenyl)pyruvate + CO2 + NADH + H+ (R01728, EC 1.3.1.12). Catalysed by chorismate mutase / prephenate dehydrogenase: tyrA.
Step 3: 3-(4-Hydroxyphenyl)pyruvate => L-Tyrosine. L-Tyrosine + 2-Oxoglutarate <=> 3-(4-Hydroxyphenyl)pyruvate + L-Glutamate (R00734, EC 2.6.1.9). Catalysed by histidinol-phosphate aminotransferase: hisC.

Reaction sequence 11 (genes listed for only part of it):
Step 1: 3-Phospho-D-glycerate <=> 3-Phosphonooxypyruvate. Reaction R01513.
Step 2: 3-Phosphonooxypyruvate <=> O-Phospho-L-serine. O-Phospho-L-serine + 2-Oxoglutarate <=> 3-Phosphonooxypyruvate + L-Glutamate (R04173, EC 2.6.1.52). Catalysed by phosphoserine aminotransferase: serC (N2M06_06685).
Step 3: O-Phospho-L-serine => L-Serine. O-Phospho-L-serine + H2O <=> L-Serine + Orthophosphate (R00582, EC 3.1.3.3). Catalysed by phosphoserine phosphatase: serB (N2M06_12925).

Reaction sequence 12 (genes listed for only part of it):
Step 1: L-Glutamate => L-Glutamyl 5-phosphate. ATP + L-Glutamate <=> ADP + L-Glutamyl 5-phosphate (R00239, EC 2.7.2.11). Catalysed by glutamate 5-kinase: proB (N2M06_11775).
Step 2: L-Glutamyl 5-phosphate => L-Glutamate 5-semialdehyde. Reaction R03313.
Step 3: L-Glutamate 5-semialdehyde => (S)-1-Pyrroline-5-carboxylate. L-Glutamate 5-semialdehyde <=> (S)-1-Pyrroline-5-carboxylate + H2O (R03314). Non-enzymatic.
Step 4: (S)-1-Pyrroline-5-carboxylate => L-Proline. L-Proline + NADP+ <=> (S)-1-Pyrroline-5-carboxylate + NADPH + H+ (R01251, EC 1.5.1.2). Catalysed by pyrroline-5-carboxylate reductase: proC (N2M06_03075).

Further reactions:
  Pyruvate => (S)-2-Acetolactate. (S)-2-Acetolactate + CO2 <=> 2 Pyruvate (R00226, EC 2.2.1.6). Catalysed by acetolactate synthase I/III small subunit: ilvN; acetolactate synthase II small subunit: ilvM.
  (S)-2-Acetolactate <=> 3-Hydroxy-3-methyl-2-oxobutanoic acid (R05071, EC 1.1.1.86). Catalysed by ketol-acid reductoisomerase: ilvC.
  3-Hydroxy-3-methyl-2-oxobutanoic acid => (R)-2,3-Dihydroxy-3-methylbutanoate. (R)-2,3-Dihydroxy-3-methylbutanoate + NADP+ <=> 3-Hydroxy-3-methyl-2-oxobutanoic acid + NADPH + H+ (R04440, EC 1.1.1.86). Catalysed by ketol-acid reductoisomerase: ilvC.
  O-Succinyl-L-homoserine => L-Cystathionine. O-Succinyl-L-homoserine + L-Cysteine <=> L-Cystathionine + Succinate (R03260, EC 2.5.1.48). Catalysed by cystathionine gamma-synthase: metB (N2M06_14875).
  Glycerone phosphate <=> D-Glyceraldehyde 3-phosphate. D-Glyceraldehyde 3-phosphate <=> Glycerone phosphate (R01015, EC 5.3.1.1). Catalysed by triosephosphate isomerase (TIM): tpiA (N2M06_07460).
  3-Phospho-D-glycerate <=> 2-Phospho-D-glycerate. 2-Phospho-D-glycerate <=> 3-Phospho-D-glycerate (R01518, EC 5.4.2.12). Catalysed by 2,3-bisphosphoglycerate-independent phosphoglycerate mutase: gpmM (N2M06_00870).
  Phosphoenolpyruvate => Pyruvate. ATP + Pyruvate <=> ADP + Phosphoenolpyruvate (R00200, EC 2.7.1.40). Catalysed by pyruvate kinase: pyk (N2M06_07020).
  L-Methionine => S-Adenosyl-L-methionine. Orthophosphate + Diphosphate + S-Adenosyl-L-methionine <=> ATP + L-Methionine + H2O (R00177, EC 2.5.1.6). Catalysed by S-adenosylmethionine synthetase: metK (N2M06_05880).
  S-Adenosyl-L-homocysteine => S-Ribosyl-L-homocysteine. S-Adenosyl-L-homocysteine + H2O <=> S-Ribosyl-L-homocysteine + Adenine (R00194, EC 3.2.2.9). Catalysed by adenosylhomocysteine nucleosidase: mtnN (N2M06_14605).
  D-Fructose 6-phosphate <=> D-Fructose 1,6-bisphosphate. ATP + D-Fructose 6-phosphate <=> ADP + D-Fructose 1,6-bisphosphate (R00756, EC 2.7.1.11). Catalysed by 6-phosphofructokinase 1: pfkA (N2M06_07455).
  (R)-2-Methylmalate => 2-Methylmaleate. (R)-2-Methylmalate <=> 2-Methylmaleate + H2O (R03896, EC 4.2.1.35). Catalysed by 3-isopropylmalate/(R)-2-methylmalate dehydratase small subunit: leuD (N2M06_02450).
  2-Methylmaleate => D-erythro-3-Methylmalate. 2-Methylmaleate + H2O <=> D-erythro-3-Methylmalate (R03898, EC 4.2.1.35). Catalysed by 3-isopropylmalate/(R)-2-methylmalate dehydratase small subunit: leuD.
  D-erythro-3-Methylmalate => 2-Oxobutanoate. 2-Oxobutanoate + CO2 + NADH + H+ <=> D-erythro-3-Methylmalate + NAD+ (R00994, EC 1.1.1.85). Catalysed by 3-isopropylmalate dehydrogenase: leuB (N2M06_02460).
  Phenylpyruvate => L-Phenylalanine. L-Phenylalanine + 2-Oxoglutarate <=> Phenylpyruvate + L-Glutamate (R00694, EC 2.6.1.9). Catalysed by histidinol-phosphate aminotransferase: hisC.
  L-Serine => O-Acetyl-L-serine. L-Serine + Acetyl-CoA <=> O-Acetyl-L-serine + CoA (R00586, EC 2.3.1.30). Catalysed by serine O-acetyltransferase: cysE (N2M06_01240).
  D-Ribose 5-phosphate => 5-Phospho-alpha-D-ribose 1-diphosphate. ATP + D-Ribose 5-phosphate <=> AMP + 5-Phospho-alpha-D-ribose 1-diphosphate (R01049, EC 2.7.6.1). Catalysed by ribose-phosphate pyrophosphokinase: N2M06_11565.
  L-Aspartate 4-semialdehyde => L-2,4-Diaminobutanoate. L-Glutamate + L-Aspartate 4-semialdehyde <=> 2-Oxoglutarate + L-2,4-Diaminobutanoate (R06977, EC 2.6.1.76). Catalysed by diaminobutyrate-2-oxoglutarate transaminase: ectB (N2M06_06530).
  3-Methyl-2-oxobutanoic acid => alpha-Isopropylmalate. alpha-Isopropylmalate + CoA <=> Acetyl-CoA + 3-Methyl-2-oxobutanoic acid + H2O (R01213, EC 2.3.3.13). Catalysed by 2-isopropylmalate synthase: leuA (N2M06_02465).
  alpha-Isopropylmalate => (2R,3S)-3-Isopropylmalate. (2R,3S)-3-Isopropylmalate <=> alpha-Isopropylmalate (R10170, EC 4.2.1.33). Catalysed by 3-isopropylmalate/(R)-2-methylmalate dehydratase small subunit: leuD.
  (2R,3S)-3-Isopropylmalate => 4-Methyl-2-oxopentanoate. (2R,3S)-3-Isopropylmalate + NAD+ <=> 4-Methyl-2-oxopentanoate + CO2 + NADH + H+ (R10052, EC 1.1.1.85). Catalysed by 3-isopropylmalate dehydrogenase: leuB.
  L-Aspartate => L-Asparagine. ATP + L-Aspartate + L-Glutamine + H2O <=> AMP + Diphosphate + L-Asparagine + L-Glutamate (R00578, EC 6.3.5.4). Catalysed by asparagine synthase (glutamine-hydrolysing): asnB (N2M06_08800).
  L-Glutamine => L-Glutamate. 2 L-Glutamate + NADP+ <=> L-Glutamine + 2-Oxoglutarate + NADPH + H+ (R00114, EC 1.4.1.13). Catalysed by glutamate synthase (NADPH) large chain: gltB (N2M06_14595).
  Glycine <=> L-Serine. 5,10-Methylenetetrahydrofolate + Glycine + H2O <=> Tetrahydrofolate + L-Serine (R00945, EC 2.1.2.1). Catalysed by glycine hydroxymethyltransferase: glyA (N2M06_12155).
  L-Serine => Pyruvate. L-Serine <=> Pyruvate + Ammonia (R00220, EC 4.3.1.19). Catalysed by threonine dehydratase: ilvA.
  2-Oxoglutarate <=> L-Glutamate. L-Alanine + 2-Oxoglutarate <=> Pyruvate + L-Glutamate (R00258, EC 2.6.1.2). Catalysed by alanine-synthesizing transaminase: N2M06_11160.
  (S)-1-Pyrroline-5-carboxylate => L-Proline. L-Proline + NAD+ <=> (S)-1-Pyrroline-5-carboxylate + NADH + H+ (R01248, EC 1.5.1.2). Catalysed by pyrroline-5-carboxylate reductase: proC.
  O-Acetyl-L-serine => S-Sulfo-L-cysteine. O-Acetyl-L-serine + Thiosulfate <=> S-Sulfo-L-cysteine + Acetate (R03132, EC 2.5.1.144). Catalysed by S-sulfo-L-cysteine synthase (O-acetyl-L-serine-dependent): cysM (N2M06_15660).
  L-Histidinol => L-Histidine. L-Histidinol + 2 NAD+ + H2O <=> L-Histidine + 2 NADH + 2 H+ (R01158, EC 1.1.1.23). Catalysed by histidinol dehydrogenase: hisD.

This pathway is Biosynthesis of amino acids - Oceanimonas sp. AH20CE76.
KEGG pathway ocj01230
Class: Pathway map

This map presents a modular architecture of the biosynthesis pathways of twenty amino acids, which may be viewed as consisting of the core part and its extensions. The core part is the KEGG module for conversion of three-carbon compounds from glyceraldehyde-3P to pyruvate, together with the pathways around serine and glycine. This KEGG module is the most conserved one in the KEGG MODULE database and is found in almost all the completely sequenced genomes. The extensions are the pathways containing the reaction modules RM001, RM033, RM032, and RM002 for biosynthesis of branched-chain amino acids (left) and basic amino acids (bottom), and the pathways for biosynthesis of histidine and aromatic amino acids (top right). It is interesting to note that the so-called essential amino acids that cannot be synthesized in human and other organisms generally appear in these extensions. Furthermore, the bottom extension of basic amino acids appears to be most divergent containing multiple pathways for lysine biosynthesis and multiple gene sets for arginine biosynthesis.

Modules complete in this genome:
  Shikimate pathway, phosphoenolpyruvate + erythrose-4P => chorismate (M00022)
  Tryptophan biosynthesis, chorismate => tryptophan (M00023)
  Histidine biosynthesis, PRPP => histidine (M00026)
  Ectoine biosynthesis, aspartate => ectoine (M00033)
  Citrate cycle, first carbon oxidation, oxaloacetate => 2-oxoglutarate (M00010)
  PRPP biosynthesis, ribose-5P => PRPP (M00005)
  Pentose phosphate pathway, non-oxidative phase, fructose-6P => ribose-5P (M00007)
  Lysine biosynthesis, succinyl-DAP pathway, aspartate => lysine (M00016)
  Threonine biosynthesis, aspartate => homoserine => threonine (M00018)
  Isoleucine biosynthesis, threonine => 2-oxobutanoate => isoleucine (M00570)
  Leucine biosynthesis, 2-oxoisovalerate => 2-oxoisocaproate (M00432)
